Pinene, camphor and geraniol degradation - Magnetospirillum gryphiswaldense MSR-1 v2
KEGG pathway mgy00907
Organism: Magnetospirillum gryphiswaldense MSR-1 v2 (Prokaryotes > Bacteria > Alphaproteobacteria > Magnetospirillum)
Derived from the reference map by orthology, which does not show that the pathway is active here.
Only part of this genome's gene assignments is listed here.
Class: Metabolism > Metabolism of terpenoids and polyketides

[Reactions]
  (2E)-5-Methylhexa-2,4-dienoyl-CoA => 3-Hydroxy-5-methylhex-4-enoyl-CoA. (2E)-5-Methylhexa-2,4-dienoyl-CoA + H2O <=> 3-Hydroxy-5-methylhex-4-enoyl-CoA (R08093, EC 4.2.1.17). Catalysed by enoyl-CoA hydratase: paaF (MGMSRv2__2895), paaF (MGMSRv2__3173).
  cis-2-Methyl-5-isopropylhexa-2,5-dienoyl-CoA => 3-Hydroxy-2,6-dimethyl-5-methylene-heptanoyl-CoA. cis-2-Methyl-5-isopropylhexa-2,5-dienoyl-CoA + H2O <=> 3-Hydroxy-2,6-dimethyl-5-methylene-heptanoyl-CoA (R06411, EC 4.2.1.17). Catalysed by enoyl-CoA hydratase: paaF.
  trans-2-Methyl-5-isopropylhexa-2,5-dienoyl-CoA => 3-Hydroxy-2,6-dimethyl-5-methylene-heptanoyl-CoA. trans-2-Methyl-5-isopropylhexa-2,5-dienoyl-CoA + H2O <=> 3-Hydroxy-2,6-dimethyl-5-methylene-heptanoyl-CoA (R06412, EC 4.2.1.17). Catalysed by enoyl-CoA hydratase: paaF.
